MetaCyc:D-galactose degradation I (Leloir pathway) in an organism or community that the file does not name
Subsystem of Model Exported from COBRA Toolbox (emilpaulitz/PCM), a genome-scale metabolic model of an organism or community that the file does not name. It holds 10 reactions and 2 genes.

1. Phosphoglucomutase (PGM_h), EC 5.4.2.2
   beta-D-glucose 6-phosphate + 0.0395638 prot_G01283 → Glucose 1-phosphate  (chloroplast)
   Genes: ATYo_0_5G50690

2. Phosphoglucomutase (reversible) (PGM_h_REV), EC 5.4.2.2
   Glucose 1-phosphate + 0.11664 prot_G01283 → beta-D-glucose 6-phosphate  (chloroplast)
   Genes: ATYo_0_5G50690

3. UDP-glucose:alpha-D-galactose-1-phosphate uridylyltransferase (reversible) (R00955_REV), EC 2.7.7.12
   UDP-alpha-D-galactose + 2 H+, proton + Glucose 1-phosphate + 0.447846 prot_standard → UDP-Glucose + alpha-D-Galactose 1-phosphate  (chloroplast)
   Note: Evidence and GPR from Uniprot or BRENDA

4. UDP-glucose:alpha-D-galactose-1-phosphate uridylyltransferase (R00955), EC 2.7.7.12
   UDP-Glucose + alpha-D-Galactose 1-phosphate + 0.447846 prot_standard → UDP-alpha-D-galactose + 2 H+, proton + Glucose 1-phosphate  (chloroplast)
   Note: Evidence and GPR from Uniprot or BRENDA

5. UDPG epimerase (reversible) (UGE_h_REV), EC 5.1.3.2
   UDP-alpha-D-galactose + 0.178482 prot_G00524 → UDP-Glucose  (chloroplast)
   Genes: ATYo_0_2G37520

6. UDPG epimerase (UGE_h), EC 5.1.3.2
   UDP-Glucose + 0.178482 prot_G00524 → UDP-alpha-D-galactose  (chloroplast)
   Genes: ATYo_0_2G37520

7. ATP:alpha-D-galactose 1-phosphotransferase (R01092), EC 2.7.1.6
   Adenosine 5-triphosphate + H+, proton + alpha-D-Galactose + 0.447846 prot_standard → Adenosine 5-diphosphate + alpha-D-Galactose 1-phosphate  (chloroplast)
   Note: Evidence and GPR from Uniprot or BRENDA

8. ATP:alpha-D-galactose 1-phosphotransferase (reversible) (R01092_REV), EC 2.7.1.6
   Adenosine 5-diphosphate + alpha-D-Galactose 1-phosphate + 0.447846 prot_standard → Adenosine 5-triphosphate + H+, proton + alpha-D-Galactose  (chloroplast)
   Note: Evidence and GPR from Uniprot or BRENDA

9. alpha-D-glucose 1,6-phosphomutase (R08639), EC 5.4.2.2
   2 H+, proton + Glucose 1-phosphate + 0.11664 prot_G01283 → D-Glucose 6-phosphate  (chloroplast)
   Genes: ATYo_0_5G50690

10. alpha-D-glucose 1,6-phosphomutase (reversible) (R08639_REV), EC 5.4.2.2
   D-Glucose 6-phosphate + 0.0395638 prot_G01283 → 2 H+, proton + Glucose 1-phosphate  (chloroplast)
   Genes: ATYo_0_5G50690